One subsystem of Lactobacillus plantarum strain MHO2.5 (Tjmoutinho/Lactobacillus), a genome-scale metabolic model of Lactiplantibacillus plantarum: 11 reactions and 8 genes.
The model file names no subsystems; reactions are grouped by the subsystem or pathway that their identifiers have in BiGG, VMH, KEGG or MetaCyc, so a group may be only a fragment of its pathway.

- ATP + PAN <=> ADP + H+ + 4-phosphopantothenate in the cytosol. ATP:pantothenate 4'-phosphotransferase (EC 2.7.1.33), encoded by 1590_._337_._peg_._1765 or 1590_._337_._peg_._1765.
- CTP + L-Cysteine + 4-phosphopantothenate => PPi + CMP + 2 H+ + (R)-4'-Phosphopantothenoyl-L-cysteine in the cytosol. (R)-4'-Phosphopantothenate:L-cysteine ligase (EC 6.3.2.5), encoded by 1590_._337_._peg_._58.
- ATP + N-Pantothenoylcysteine <=> ADP + H+ + (R)-4'-Phosphopantothenoyl-L-cysteine in the cytosol. ATP:pantothenate 4'-phosphotransferase (EC 2.7.1.33), encoded by 1590_._337_._peg_._1765.
- H+ + (R)-4'-Phosphopantothenoyl-L-cysteine => CO2 + Phosphopantetheine in the cytosol. N-[(R)-4'-Phosphopantothenoyl]-L-cysteine carboxy-lyase (EC 4.1.1.36), encoded by 1590_._337_._peg_._58 and 1590_._337_._peg_._58.
- ATP + Phosphopantetheine <=> PPi + Dephospho-CoA in the cytosol. ATP:pantetheine-4'-phosphate adenylyltransferase (EC 2.7.7.3), encoded by 1590_._337_._peg_._508.
- ATP + Dephospho-CoA => ADP + CoA + H+ in the cytosol. ATP:dephospho-CoA 3'-phosphotransferase (EC 2.7.1.24), encoded by 1590_._337_._peg_._839.
- ATP + Pantetheine <=> ADP + H+ + Phosphopantetheine in the cytosol. ATP:pantothenate 4'-phosphotransferase (EC 2.7.1.33, 2.7.1.34), encoded by 1590_._337_._peg_._1765.
- ATP + L-Cysteine + 4-phosphopantothenate => PPi + AMP + 2 H+ + (R)-4'-Phosphopantothenoyl-L-cysteine in the cytosol. (R)-4'-Phosphopantothenate:L-cysteine ligase (EC 6.3.2.5, 6.3.2.51), encoded by 1590_._337_._peg_._58.
- NADP + Pantoate <=> NADPH + H+ + 2-Dehydropantoate in the cytosol. (R)-Pantoate:NADP+ 2-oxidoreductase (EC 1.1.1.169), encoded by (1590_._337_._peg_._2547 or 1590_._337_._peg_._2793 or 1590_._337_._peg_._3123) or (1590_._337_._peg_._2547 or 1590_._337_._peg_._2793 or 1590_._337_._peg_._3123).
- H2O + 3-Methyl-2-oxobutanoate + 5-10-Methylenetetrahydrofolate <=> Tetrahydrofolate + 2-Dehydropantoate in the cytosol. 5,10-Methylenetetrahydrofolate:3-methyl-2-oxobutanoate hydroxymethyltransferase (EC 2.1.2.11), encoded by 1590_._337_._peg_._3062.
- CoA + apo-ACP => Adenosine 3-5-bisphosphate + ACP in the cytosol. CoA:apo-[acyl-carrier-protein] pantetheinephosphotransferase (EC 2.7.8.-, 2.7.8.7), no gene assigned.

Genes: 1590_._337_._peg_._58, 1590_._337_._peg_._839, 1590_._337_._peg_._508, 1590_._337_._peg_._1765, 1590_._337_._peg_._2547, 1590_._337_._peg_._2793, 1590_._337_._peg_._3123, 1590_._337_._peg_._3062

Subsystem: Pantothenate and CoA biosynthesis